One subsystem of FNEB6-bin-2 (celawson87/reverseEcology), a genome-scale metabolic model of an organism or community that the file does not name: 4 reactions and 2 genes.
The model file names no subsystems; reactions are grouped by the subsystem or pathway that their identifiers have in BiGG, VMH, KEGG or MetaCyc, so a group may be only a fragment of its pathway.

1. rxn07875, EC 1.2.1.-, 1.2.1.86
   H2O + NAD + Geranial <-> NADH + 2 H+ + Geranic acid  (cytosol)
   Genes: FNEB6-bin-2_CDS_2298

2. rxn07876, EC 1.2.1.-
   H2O + NAD + (R)-(+)-Citronellal <-> NADH + 2 H+ + Citronellate  (cytosol)
   Genes: FNEB6-bin-2_CDS_2298

3. rxn07885, EC 1.2.1.-
   H2O + NAD + (S)-(-)-Citronellal <-> NADH + 2 H+ + Citronellate  (cytosol)
   Genes: FNEB6-bin-2_CDS_2298

4. 3-hydroxy-5-methylhex-4-enoyl-CoA:NAD+ oxidoreductase, EC 1.1.1.35
   NAD + 3-Hydroxy-5-methylhex-4-enoyl-CoA <-> NADH + H+ + 5-Methyl-3-oxo-4-hexenoyl-CoA  (cytosol)
   Genes: FNEB6-bin-2_CDS_3450

Subsystem: Geraniol degradation